# Fatty acid degradation - Rhodoferax sp. AJA081-3
KEGG pathway rhoa00071
Organism: Rhodoferax sp. AJA081-3 (Prokaryotes > Bacteria > Betaproteobacteria > Rhodoferax)
Genes are placed on KEGG's reference pathway by orthology. The organism may not use every step.
Class: Metabolism > Lipid metabolism

## beta-Oxidation (module M00087, complete in this genome)
1. Palmitoyl-CoA => trans-Hexadec-2-enoyl-CoA. Palmitoyl-CoA + FAD <=> trans-Hexadec-2-enoyl-CoA + FADH2 (R01279, EC 1.3.8.7, 1.3.8.8). Catalysed by acyl-CoA dehydrogenase: HZ993_05755, HZ993_08885, HZ993_18715, HZ993_22155; long-chain-acyl-CoA dehydrogenase: HZ993_01520.
2. trans-Hexadec-2-enoyl-CoA <=> (S)-3-Hydroxyhexadecanoyl-CoA. (S)-3-Hydroxyhexadecanoyl-CoA <=> trans-Hexadec-2-enoyl-CoA + H2O (R04738, EC 4.2.1.17). Catalysed by enoyl-CoA hydratase: HZ993_19265; 3-hydroxyacyl-CoA dehydrogenase / enoyl-CoA hydratase / 3-hydroxybutyryl-CoA epimerase: HZ993_01510.
3. (S)-3-Hydroxyhexadecanoyl-CoA <=> 3-Oxopalmitoyl-CoA. (S)-3-Hydroxyhexadecanoyl-CoA + NAD+ <=> 3-Oxopalmitoyl-CoA + NADH + H+ (R04737, EC 1.1.1.35). Catalysed by 3-hydroxyacyl-CoA dehydrogenase / enoyl-CoA hydratase / 3-hydroxybutyryl-CoA epimerase: HZ993_01510; 3-hydroxyacyl-CoA dehydrogenase: HZ993_01830, HZ993_18200.
4. 3-Oxopalmitoyl-CoA <=> Tetradecanoyl-CoA + Acetyl-CoA. Tetradecanoyl-CoA + Acetyl-CoA <=> CoA + 3-Oxopalmitoyl-CoA (R03991, EC 2.3.1.16). Catalysed by acetyl-CoA acyltransferase: HZ993_01835, HZ993_18210.
5. Tetradecanoyl-CoA => trans-Tetradec-2-enoyl-CoA. Tetradecanoyl-CoA + FAD <=> trans-Tetradec-2-enoyl-CoA + FADH2 (R03990, EC 1.3.8.7, 1.3.8.8). Catalysed by acyl-CoA dehydrogenase: HZ993_05755, HZ993_08885, HZ993_18715, HZ993_22155; long-chain-acyl-CoA dehydrogenase: HZ993_01520.
6. trans-Tetradec-2-enoyl-CoA <=> (S)-3-Hydroxytetradecanoyl-CoA. (S)-3-Hydroxytetradecanoyl-CoA <=> trans-Tetradec-2-enoyl-CoA + H2O (R04740, EC 4.2.1.17). Catalysed by enoyl-CoA hydratase: HZ993_19265; 3-hydroxyacyl-CoA dehydrogenase / enoyl-CoA hydratase / 3-hydroxybutyryl-CoA epimerase: HZ993_01510.
7. (S)-3-Hydroxytetradecanoyl-CoA <=> 3-Oxotetradecanoyl-CoA. (S)-3-Hydroxytetradecanoyl-CoA + NAD+ <=> 3-Oxotetradecanoyl-CoA + NADH (R04739, EC 1.1.1.35). Catalysed by 3-hydroxyacyl-CoA dehydrogenase / enoyl-CoA hydratase / 3-hydroxybutyryl-CoA epimerase: HZ993_01510; 3-hydroxyacyl-CoA dehydrogenase: HZ993_01830, HZ993_18200.
8. 3-Oxotetradecanoyl-CoA <=> Lauroyl-CoA + Acetyl-CoA. Lauroyl-CoA + Acetyl-CoA <=> CoA + 3-Oxotetradecanoyl-CoA (R03858, EC 2.3.1.16). Catalysed by acetyl-CoA acyltransferase: HZ993_01835, HZ993_18210.
9. Lauroyl-CoA => 2-trans-Dodecenoyl-CoA. Lauroyl-CoA + FAD <=> 2-trans-Dodecenoyl-CoA + FADH2 (R03857, EC 1.3.8.7, 1.3.8.8). Catalysed by acyl-CoA dehydrogenase: HZ993_05755, HZ993_08885, HZ993_18715, HZ993_22155; long-chain-acyl-CoA dehydrogenase: HZ993_01520.
10. 2-trans-Dodecenoyl-CoA <=> (S)-3-Hydroxydodecanoyl-CoA. (S)-3-Hydroxydodecanoyl-CoA <=> 2-trans-Dodecenoyl-CoA + H2O (R04170, EC 4.2.1.17). Catalysed by enoyl-CoA hydratase: HZ993_19265; 3-hydroxyacyl-CoA dehydrogenase / enoyl-CoA hydratase / 3-hydroxybutyryl-CoA epimerase: HZ993_01510.
11. (S)-3-Hydroxydodecanoyl-CoA <=> 3-Oxododecanoyl-CoA. (S)-3-Hydroxydodecanoyl-CoA + NAD+ <=> 3-Oxododecanoyl-CoA + NADH + H+ (R04741, EC 1.1.1.35). Catalysed by 3-hydroxyacyl-CoA dehydrogenase / enoyl-CoA hydratase / 3-hydroxybutyryl-CoA epimerase: HZ993_01510; 3-hydroxyacyl-CoA dehydrogenase: HZ993_01830, HZ993_18200.
12. 3-Oxododecanoyl-CoA <=> Decanoyl-CoA + Acetyl-CoA. Decanoyl-CoA + Acetyl-CoA <=> CoA + 3-Oxododecanoyl-CoA (R04742, EC 2.3.1.16). Catalysed by acetyl-CoA acyltransferase: HZ993_01835, HZ993_18210.
13. Decanoyl-CoA => trans-Dec-2-enoyl-CoA. Decanoyl-CoA + FAD <=> trans-Dec-2-enoyl-CoA + FADH2 (R04754, EC 1.3.8.7, 1.3.8.8). Catalysed by acyl-CoA dehydrogenase: HZ993_05755, HZ993_08885, HZ993_18715, HZ993_22155; long-chain-acyl-CoA dehydrogenase: HZ993_01520.
14. trans-Dec-2-enoyl-CoA <=> (S)-Hydroxydecanoyl-CoA. (S)-Hydroxydecanoyl-CoA <=> trans-Dec-2-enoyl-CoA + H2O (R04744, EC 4.2.1.17). Catalysed by enoyl-CoA hydratase: HZ993_19265; 3-hydroxyacyl-CoA dehydrogenase / enoyl-CoA hydratase / 3-hydroxybutyryl-CoA epimerase: HZ993_01510.
15. (S)-Hydroxydecanoyl-CoA <=> 3-Oxodecanoyl-CoA. (S)-Hydroxydecanoyl-CoA + NAD+ <=> 3-Oxodecanoyl-CoA + NADH + H+ (R04743, EC 1.1.1.35). Catalysed by 3-hydroxyacyl-CoA dehydrogenase: HZ993_01830, HZ993_18200.
16. 3-Oxodecanoyl-CoA <=> Octanoyl-CoA + Acetyl-CoA. Octanoyl-CoA + Acetyl-CoA <=> CoA + 3-Oxodecanoyl-CoA (R03778, EC 2.3.1.16). Catalysed by acetyl-CoA acyltransferase: HZ993_01835, HZ993_18210.
17. Octanoyl-CoA => trans-Oct-2-enoyl-CoA. Octanoyl-CoA + FAD <=> trans-Oct-2-enoyl-CoA + FADH2 (R03777, EC 1.3.8.7, 1.3.8.8). Catalysed by acyl-CoA dehydrogenase: HZ993_05755, HZ993_08885, HZ993_18715, HZ993_22155; long-chain-acyl-CoA dehydrogenase: HZ993_01520.
18. trans-Oct-2-enoyl-CoA <=> (S)-3-Hydroxyoctanoyl-CoA. (S)-3-Hydroxyoctanoyl-CoA <=> trans-Oct-2-enoyl-CoA + H2O (R04746, EC 4.2.1.17). Catalysed by enoyl-CoA hydratase: HZ993_19265; 3-hydroxyacyl-CoA dehydrogenase / enoyl-CoA hydratase / 3-hydroxybutyryl-CoA epimerase: HZ993_01510.
19. (S)-3-Hydroxyoctanoyl-CoA <=> 3-Oxooctanoyl-CoA. (S)-3-Hydroxyoctanoyl-CoA + NAD+ <=> 3-Oxooctanoyl-CoA + NADH + H+ (R04745, EC 1.1.1.35). Catalysed by 3-hydroxyacyl-CoA dehydrogenase / enoyl-CoA hydratase / 3-hydroxybutyryl-CoA epimerase: HZ993_01510; 3-hydroxyacyl-CoA dehydrogenase: HZ993_01830, HZ993_18200.
20. 3-Oxooctanoyl-CoA <=> Hexanoyl-CoA + Acetyl-CoA. Hexanoyl-CoA + Acetyl-CoA <=> CoA + 3-Oxooctanoyl-CoA (R04747, EC 2.3.1.16). Catalysed by acetyl-CoA acyltransferase: HZ993_01835, HZ993_18210.
21. Hexanoyl-CoA => trans-Hex-2-enoyl-CoA. Hexanoyl-CoA + FAD <=> trans-Hex-2-enoyl-CoA + FADH2 (R04751, EC 1.3.8.1, 1.3.8.7, 1.3.8.8). Catalysed by butyryl-CoA dehydrogenase: HZ993_10505; acyl-CoA dehydrogenase: HZ993_05755, HZ993_08885, HZ993_18715, HZ993_22155; long-chain-acyl-CoA dehydrogenase: HZ993_01520.
22. trans-Hex-2-enoyl-CoA <=> (S)-Hydroxyhexanoyl-CoA. (S)-Hydroxyhexanoyl-CoA <=> trans-Hex-2-enoyl-CoA + H2O (R04749, EC 4.2.1.17). Catalysed by enoyl-CoA hydratase: HZ993_19265; 3-hydroxyacyl-CoA dehydrogenase / enoyl-CoA hydratase / 3-hydroxybutyryl-CoA epimerase: HZ993_01510.
23. (S)-Hydroxyhexanoyl-CoA <=> 3-Oxohexanoyl-CoA. (S)-Hydroxyhexanoyl-CoA + NAD+ <=> 3-Oxohexanoyl-CoA + NADH + H+ (R04748, EC 1.1.1.35). Catalysed by 3-hydroxyacyl-CoA dehydrogenase / enoyl-CoA hydratase / 3-hydroxybutyryl-CoA epimerase: HZ993_01510; 3-hydroxyacyl-CoA dehydrogenase: HZ993_01830, HZ993_18200.
24. 3-Oxohexanoyl-CoA <=> Butanoyl-CoA + Acetyl-CoA. Acetyl-CoA + Butanoyl-CoA <=> CoA + 3-Oxohexanoyl-CoA (R01177, EC 2.3.1.16, 2.3.1.9). Catalysed by acetyl-CoA C-acetyltransferase: HZ993_01515, HZ993_03495, HZ993_03925, HZ993_09015, HZ993_10515, HZ993_17680, HZ993_23120; acetyl-CoA acyltransferase: HZ993_01835, HZ993_18210.
25. Butanoyl-CoA => Crotonoyl-CoA. Butanoyl-CoA + FAD <=> FADH2 + Crotonoyl-CoA (R01175, EC 1.3.8.1, 1.3.8.7). Catalysed by butyryl-CoA dehydrogenase: HZ993_10505; acyl-CoA dehydrogenase: HZ993_05755, HZ993_08885, HZ993_18715, HZ993_22155.
26. Crotonoyl-CoA <=> (S)-3-Hydroxybutanoyl-CoA. (S)-3-Hydroxybutanoyl-CoA <=> Crotonoyl-CoA + H2O (R03026, EC 4.2.1.17). Catalysed by enoyl-CoA hydratase: HZ993_19265; 3-hydroxyacyl-CoA dehydrogenase / enoyl-CoA hydratase / 3-hydroxybutyryl-CoA epimerase: HZ993_01510.
27. (S)-3-Hydroxybutanoyl-CoA <=> Acetoacetyl-CoA. (S)-3-Hydroxybutanoyl-CoA + NAD+ <=> Acetoacetyl-CoA + NADH + H+ (R01975, EC 1.1.1.35). Catalysed by 3-hydroxyacyl-CoA dehydrogenase / enoyl-CoA hydratase / 3-hydroxybutyryl-CoA epimerase: HZ993_01510; 3-hydroxyacyl-CoA dehydrogenase: HZ993_01830, HZ993_18200.
28. Acetoacetyl-CoA <=> Acetyl-CoA. 2 Acetyl-CoA <=> CoA + Acetoacetyl-CoA (R00238, EC 2.3.1.16, 2.3.1.9). Catalysed by acetyl-CoA C-acetyltransferase: HZ993_01515, HZ993_03495, HZ993_03925, HZ993_09015, HZ993_10515, HZ993_17680, HZ993_23120; acetyl-CoA acyltransferase: HZ993_01835, HZ993_18210.

## Further reactions
  Hexadecanoic acid <=> Palmitoyl-CoA. ATP + Hexadecanoic acid + CoA <=> AMP + Palmitoyl-CoA + Diphosphate (R01280, EC 6.2.1.3). Catalysed by long-chain-fatty-acid---CoA ligase: HZ993_05965, HZ993_09010, HZ993_12330, HZ993_16560, HZ993_18745, HZ993_21730.
  (S)-3-Hydroxybutanoyl-CoA <=> (R)-3-Hydroxybutanoyl-CoA (R03276, EC 5.1.2.3). Catalysed by 3-hydroxyacyl-CoA dehydrogenase / enoyl-CoA hydratase / 3-hydroxybutyryl-CoA epimerase: HZ993_01510.
  Glutaryl-CoA => Crotonoyl-CoA. Glutaryl-CoA + FAD <=> FADH2 + Crotonoyl-CoA + CO2 (R02487, EC 1.3.8.6). Catalysed by glutaryl-CoA dehydrogenase: HZ993_14080.
  Primary alcohol <=> Aldehyde. Primary alcohol + NAD+ <=> Aldehyde + NADH + H+ (R00623, EC 1.1.1.1). Catalysed by alcohol dehydrogenase: HZ993_00315; S-(hydroxymethyl)glutathione dehydrogenase / alcohol dehydrogenase: HZ993_10080.
  Fatty acid => omega-Hydroxy fatty acid. Fatty acid + Oxygen + 2 Reduced rubredoxin + 2 H+ <=> omega-Hydroxy fatty acid + 2 Oxidized rubredoxin + H2O (R01347, EC 1.14.15.3). Catalysed by alkane 1-monooxygenase: HZ993_00715.
  Reduced rubredoxin + Alkane => Primary alcohol + Oxidized rubredoxin. Alkane + 2 Reduced rubredoxin + Oxygen + 2 H+ <=> 2 Oxidized rubredoxin + Primary alcohol + H2O (R02281, EC 1.14.15.3). Catalysed by alkane 1-monooxygenase: HZ993_00715.

## Modules complete in this genome
  beta-Oxidation, acyl-CoA synthesis (M00086)
  beta-Oxidation (M00087)
